Aminobenzoate degradation in Escherichia coli MP021017 11
Subsystem of AGORA2 Escherichia coli MP021017 11, a genome-scale metabolic model of Escherichia coli MP021017 11, version 2.01. It holds 6 reactions and 7 genes.

- 4-hydroxybenzoate + H+ <-> CO2 + Phenol in the cytosol. 4 hydroxybenzoate carboxy lyase phenol forming, encoded by ECMP02101711_RS01510.
- 4-nitrophenyl phosphate(2-) + H2O -> H+ + phosphate + 4-Hydroxynitrobenzene, p-Nitrophenol in the cytosol. 4-Nitrophenyl phosphate phosphohydrolase (EC 3.1.3.1, 3.1.3.2, 3.1.3.41), encoded by (WP_001408452.1 or ECMP02101711_RS20855) or WP_000985541.1.
- anthranilate + ATP <-> N-Adenylylanthranilate + Diphosphate in the cytosol. ATP:anthranilate N-adenylyltransferase, encoded by ECMP02101711_RS21470.
- 4-Aminobenzoate + 2 H+ + NADPH + O2 -> 4-Aminophenol + CO2 + H2O + NADP+ in the cytosol. 4-aminobenzoate,NADPH:oxygen oxidoreductase (1-hydroxylating, decarboxylating), encoded by ECMP02101711_RS22555.
- 4-Aminobenzoate + 2 H+ + NADH + O2 -> 4-Aminophenol + CO2 + H2O + NAD+ in the cytosol. 4-aminobenzoate,NADH:oxygen oxidoreductase (1-hydroxylating, decarboxylating), encoded by ECMP02101711_RS22555.
- Benzamide + H2O -> benzoate + Ammonium in the cytosol. Acylamide aminohydrolase (EC 3.5.1.4), encoded by ECMP02101711_RS20005.